Amino acid metabolism: Valine, Leucine and Isoleucine biosynthesis in an organism or community that the file does not name
Subsystem of P2_A1 (Mvgnu/glyclact), a genome-scale metabolic model of an organism or community that the file does not name. It holds 3 reactions and 1 gene.
The model file names no subsystems; reactions are grouped by the subsystem or pathway that their identifiers have in BiGG, VMH, KEGG or MetaCyc, so a group may be only a fragment of its pathway.

1. Acetolactate synthase (step 2) (ACLSb)
   2-(alpha-Hydroxyethyl)thiamine diphosphate + Pyruvate -> (S)-2-Acetolactate + Thiamine diphosphate  (cytosol)
   Genes: JBDKMCIM_01155

2. Ketol-acid reductoisomerase (KARI_1)
   (S)-2-Aceto-2-hydroxybutanoate -> (R)-3-Hydroxy-3-methyl-2-oxopentanoate  (cytosol)

3. Ketol-acid reductoisomerase, (R)-2,3-Dihydroxy-3-methylpentanoate forming (KARI_23dhmp_1)
   (R)-3-Hydroxy-3-methyl-2-oxopentanoate + H+ + Nicotinamide adenine dinucleotide phosphate - reduced -> (R)-2,3-Dihydroxy-3-methylpentanoate + Nicotinamide adenine dinucleotide phosphate  (cytosol)